Others in Cutibacterium acnes HL059PA1
Subsystem of AGORA2 Cutibacterium acnes HL059PA1, a genome-scale metabolic model of Cutibacterium acnes HL059PA1, version 2.01. It holds 4 reactions and 14 genes.

1. NADH:asparagusate oxidoreductase
   Asparagusate + H+ + NADH ⇌ 3-Mercapto-2-mercaptomethylpropanoate + NAD+  (cytosol)
   Genes: WP_002525512.1

2. NADPH protein-disulfide oxidoreductase
   NADP+ + Protein dithiol ⇌ H+ + NADPH + Protein disulfide  (cytosol)
   Genes: HMPREF9589_RS10625 or HMPREF9589_RS02205 or HMPREF9589_RS08355 or HMPREF9589_RS04980 or HMPREF9589_RS10315 or HMPREF9589_RS09680 or HMPREF9589_RS10275 or HMPREF9589_RS07970 or HMPREF9589_RS09105

3. triphosphoribosyl-dephospho-CoA synthase
   ATP + Dephospho-CoA + H+ ⇌ Adenine + 2-(5-triphosphoribosyl)-3-dephospho-CoA  (cytosol)
   Genes: WP_002514629.1 or HMPREF9589_RS11045 or HMPREF9589_RS05950

4. Peptide-methionine thioredoxin-disulfide S-oxidoreductase
   H2O + Peptide-L-methionine + Oxidized thioredoxin ⇌ Peptide-L-methionine (R)-S-oxide + Reduced thioredoxin  (cytosol)
   Genes: HMPREF9589_RS06300